De Novo Triacylglycerol Biosynthesis TG(22:4(7Z,10Z,13Z,16Z)/18:3(9Z,12Z,15Z)/20:4(8Z,11Z,14Z,17Z)) (PW159292)

Organism: Bos taurus
Category: Metabolic
Propagated by homology from PW026267

Summary
A triglyceride (TG, triacylglycerol, TAG, or triacylglyceride) is an ester derived from glycerol and three fatty acids. Triglycerides are the main constituents of body fat in humans and other animals, as well as vegetable fat. They are also present in the blood to enable the bidirectional transference of adipose fat and blood glucose from the liver, and are a major component of human skin oils. (Wikipedia) De novo biosynthesis of triglycerides is also known as the phosphatidic acid pathway, and it is mainly associated with the liver and adipose tissue. All membrane-localized enzymes are coloured dark green in the image. First, dihydroxyacetone phosphate (or glycerone phosphate) from glycolysis is used by the cytosolic enzyme glycerol-3-phosphate dehydrogenase [NAD(+)] to synthesize sn-glycerol 3-phosphate. Second, the mitochondrial outer membrane enzyme glycerol-3-phosphate acyltransferase esterifies an acyl-group to the sn-1 position of sn-glycerol 3-phosphate to form 1-acyl-sn-glycerol 3-phosphate (lysophosphatidic acid or LPA). The next three steps are localized to the endoplasmic reticulum membrane. The enzyme 1-acyl-sn-glycerol-3-phosphate acyltransferase converts LPA into phosphatidic acid (1,2-diacyl-sn-glycerol 3-phosphate) by esterifying an acyl-group to the sn-2 position of the glycerol backbone. Next, magnesium-dependent phosphatidate phosphatase catalyzes the conversion of phosphatidic acid into diacylglycerol. Last, the enzyme diacylglycerol O-acyltransferase synthesizes triacylglycerol from diacylglycerol and a fatty acyl-CoA.

Reactions among these elements
1. Dihydroxyacetone phosphate + NADH => Glycerol 3-phosphate + NAD; catalysed by Glycerol-3-phosphate dehydrogenase [NAD(+)], cytoplasmic (GPD1)
2. Adrenoyl-CoA + Glycerol 3-phosphate => Coenzyme A + LysoPA(22:4(7Z,10Z,13Z,16Z)/0:0); catalysed by Glycerol-3-phosphate acyltransferase (GNPAT)
3. LysoPA(22:4(7Z,10Z,13Z,16Z)/0:0) + α-Linolenoyl-CoA => Coenzyme A + PA(22:4(7Z,10Z,13Z,16Z)/18:3(9Z,12Z,15Z)); catalysed by 1-Acyl-sn-glycerol-3-phosphate acyltransferase
4. PA(22:4(7Z,10Z,13Z,16Z)/18:3(9Z,12Z,15Z)) + Water => DG(22:4(7Z,10Z,13Z,16Z)/18:3(9Z,12Z,15Z)/0:0) + Phosphate; catalysed by Phosphatidate phosphatase
5. DG(22:4(7Z,10Z,13Z,16Z)/18:3(9Z,12Z,15Z)/0:0) + Eicosatetraenoyl-CoA => TG(22:4(7Z,10Z,13Z,16Z)/18:3(9Z,12Z,15Z)/20:4(8Z,11Z,14Z,17Z)) + Coenzyme A; catalysed by Diacylglycerol O-acyltransferase

Proteins
Glycerol-3-phosphate dehydrogenase [NAD(+)], cytoplasmic (GPD1, Q5EA88)

Metabolites
Adrenoyl-CoA; Coenzyme A; DG(22:4(7Z,10Z,13Z,16Z)/18:3(9Z,12Z,15Z)/0:0); Dihydroxyacetone phosphate; Eicosatetraenoyl-CoA; Glycerol 3-phosphate; Hydrogen Ion; LysoPA(22:4(7Z,10Z,13Z,16Z)/0:0); NAD; NADH; PA(22:4(7Z,10Z,13Z,16Z)/18:3(9Z,12Z,15Z)); Phosphate; TG(22:4(7Z,10Z,13Z,16Z)/18:3(9Z,12Z,15Z)/20:4(8Z,11Z,14Z,17Z)); Water; α-Linolenoyl-CoA